# Cardiolipin Biosynthesis CL(18:0/18:3(6Z,9Z,12Z)/18:3(9Z,12Z,15Z)/20:4(5Z,8Z,11Z,14Z)) (SMP0084633, PW085651)

Organism: Caenorhabditis elegans
Category: Metabolite Pathway / Metabolic

## Summary
Cardiolipin (CL) is an important component of the inner mitochondrial membrane where it constitutes about 20% of the total lipid composition. It is essential for the optimal function of numerous enzymes that are involved in mitochondrial energy metabolism (Wikipedia). Cardiolipin biosynthesis occurs mainly in the mitochondria, but there also exists an alternative synthesis route for CDP-diacylglycerol that takes place in the endoplasmic reticulum. This second route may supplement this pathway. All membrane-localized enzymes are coloured dark green in the image. First, dihydroxyacetone phosphate (or glycerone phosphate) from glycolysis is used by the cytosolic enzyme glycerol-3-phosphate dehydrogenase [NAD(+)] to synthesize sn-glycerol 3-phosphate. Second, the mitochondrial outer membrane enzyme glycerol-3-phosphate acyltransferase esterifies an acyl-group to the sn-1 position of sn-glycerol 3-phosphate to form 1-acyl-sn-glycerol 3-phosphate (lysophosphatidic acid or LPA). Third, the enzyme 1-acyl-sn-glycerol-3-phosphate acyltransferase converts LPA into phosphatidic acid (PA or 1,2-diacyl-sn-glycerol 3-phosphate) by esterifying an acyl-group to the sn-2 position of the glycerol backbone. PA is then transferred to the inner mitochondrial membrane to continue cardiolipin synthesis. Fourth, magnesium-dependent phosphatidate cytidylyltransferase catalyzes the conversion of PA into CDP-diacylglycerol. Fifth, CDP-diacylglycerol--glycerol-3-phosphate 3-phosphatidyltransferase synthesizes phosphatidylglycerophosphate (PGP). Sixth, phosphatidylglycerophosphatase and protein-tyrosine phosphatase dephosphorylates PGP to form phosphatidylglycerol (PG). Last, cardiolipin synthase catalyzes the synthesis of cardiolipin by transferring a phosphatidyl group from a second CDP-diacylglycerol to PG.

## Proteins
Probable glycerol-3-phosphate dehydrogenase 2 (gpdh-2, P34517); Probable cardiolipin synthase (CMP-forming) (crls-1, O01916); Uncharacterized protein (F13D11.3, Q19388); CDP-diacylglycerol--glycerol-3-phosphate 3-phosphatidyltransferase (pgs-1, Q9BL79); Phosphatidate cytidylyltransferase (cdgs-1, P53439); Putative 1-acyl-sn-glycerol-3-phosphate acyltransferase acl-1 (acl-1, Q93841); Probable glycerol-3-phosphate acyltransferase, mitochondrial (acl-6, Q22949)

## Metabolites
CDP-DG(18:0/18:3(6Z,9Z,12Z)); CDP-DG(18:3(9Z,12Z,15Z)/20:4(5Z,8Z,11Z,14Z)); CL(18:0/18:3(6Z,9Z,12Z)/18:3(9Z,12Z,15Z)/20:4(5Z,8Z,11Z,14Z)); Coenzyme A; Cytidine monophosphate; Cytidine triphosphate; Dihydroxyacetone phosphate; Glycerol 3-phosphate; Hydrogen Ion; LPA(18:0/0:0); NAD; NADH; PA(18:0/18:3(6Z,9Z,12Z)); PG(18:0/18:3(6Z,9Z,12Z)); PGP(18:0/18:3(6Z,9Z,12Z)); Phosphate; Pyrophosphate; Stearoyl-CoA; Water; gamma-Linolenoyl-CoA

## Steps
1. NADH + Dihydroxyacetone phosphate + Hydrogen Ion => NAD + Glycerol 3-phosphate; catalyst: Glycerol-3-phosphate dehydrogenase [NAD(+)], cytoplasmic (gpdh-2)
2. Stearoyl-CoA + Glycerol 3-phosphate => Coenzyme A + LPA(18:0/0:0); catalyst: Probable glycerol-3-phosphate acyltransferase, mitochondrial (acl-6)
3. LPA(18:0/0:0) + gamma-Linolenoyl-CoA => Coenzyme A + PA(18:0/18:3(6Z,9Z,12Z)); catalyst: Putative 1-acyl-sn-glycerol-3-phosphate acyltransferase acl-1 (acl-1)
4. Transport: PA(18:0/18:3(6Z,9Z,12Z)) [Mitochondrial Outer Membrane] => PA(18:0/18:3(6Z,9Z,12Z)) [Mitochondrial Inner Membrane]
5. PA(18:0/18:3(6Z,9Z,12Z)) + Cytidine triphosphate => CDP-DG(18:0/18:3(6Z,9Z,12Z)) + Pyrophosphate; catalyst: Phosphatidate cytidylyltransferase (cdgs-1); EC 2.7.7.41
6. CDP-DG(18:0/18:3(6Z,9Z,12Z)) + Glycerol 3-phosphate => Cytidine monophosphate + PGP(18:0/18:3(6Z,9Z,12Z)); catalyst: CDP-diacylglycerol--glycerol-3-phosphate 3-phosphatidyltransferase (pgs-1); EC 2.7.8.5
7. Water + PGP(18:0/18:3(6Z,9Z,12Z)) => Phosphate + PG(18:0/18:3(6Z,9Z,12Z)); catalyst: Uncharacterized protein (F13D11.3)
8. CDP-DG(18:3(9Z,12Z,15Z)/20:4(5Z,8Z,11Z,14Z)) + PG(18:0/18:3(6Z,9Z,12Z)) => Cytidine monophosphate + CL(18:0/18:3(6Z,9Z,12Z)/18:3(9Z,12Z,15Z)/20:4(5Z,8Z,11Z,14Z)); catalyst: Probable cardiolipin synthase (CMP-forming) (crls-1)

## Linked pathways
Glycolysis via Dihydroxyacetone phosphate

## References
PMID 22409430, PMID 28978773, PMID 26121959, PMID 7906398, PMID 9851916, PMID 24449268